Transport, Inner Membrane in Lascolabacillus massiliensis SIT8
Subsystem of EMBL GEMs Lascolabacillus massiliensis SIT8, a genome-scale metabolic model of Lascolabacillus massiliensis SIT8. It holds 87 reactions and 27 genes.
The model file names no subsystems; reactions are grouped by the subsystem or pathway that their identifiers have in BiGG, VMH, KEGG or MetaCyc, so a group may be only a fragment of its pathway.

1. 1,4-alpha-D-glucan transport via ABC system (periplasm) (14GLUCANabcpp)
   ATP [cytosol] + H2O [cytosol] + 1,4-alpha-D-glucan [periplasm] => 1,4-alpha-D-glucan [cytosol] + ADP [cytosol] + H+ [cytosol] + Phosphate [cytosol]

2. 2-Acyl-sn-glycero-3-phosphatidate (n-C14:1) transporter via facilitated diffusion (periplasm) (2AGPA141tipp)
   2-tetradec-7-enoyl-sn-glycerol 3-phosphate [periplasm] => 2-tetradec-7-enoyl-sn-glycerol 3-phosphate [cytosol]

3. 2-Acyl-sn-glycero-3-phosphoethanolamine (n-C12:0) transporter via facilitated diffusion (periplasm) (2AGPE120tipp)
   2-Acyl-sn-glycero-3-phosphoethanolamine (n-C12:0) [periplasm] => 2-Acyl-sn-glycero-3-phosphoethanolamine (n-C12:0) [cytosol]

4. 2-Acyl-sn-glycero-3-phosphoethanolamine (n-C14:0) transporter via facilitated diffusion (periplasm) (2AGPE140tipp)
   2-Acyl-sn-glycero-3-phosphoethanolamine (n-C14:0) [periplasm] => 2-Acyl-sn-glycero-3-phosphoethanolamine (n-C14:0) [cytosol]

5. 2-Acyl-sn-glycero-3-phosphoethanolamine (n-C14:1) transporter via facilitated diffusion (periplasm) (2AGPE141tipp)
   2-Acyl-sn-glycero-3-phosphoethanolamine (n-C14:1) [periplasm] => 2-Acyl-sn-glycero-3-phosphoethanolamine (n-C14:1) [cytosol]

6. 2-Acyl-sn-glycero-3-phosphoethanolamine (n-C16:1) transporter via facilitated diffusion (periplasm) (2AGPE161tipp)
   2-Acyl-sn-glycero-3-phosphoethanolamine (n-C16:1) [periplasm] => 2-Acyl-sn-glycero-3-phosphoethanolamine (n-C16:1) [cytosol]

7. 2-Acyl-sn-glycero-3-phosphoethanolamine (n-C18:0) transporter via facilitated diffusion (periplasm) (2AGPE180tipp)
   2-Acyl-sn-glycero-3-phosphoethanolamine (n-C18:0) [periplasm] => 2-Acyl-sn-glycero-3-phosphoethanolamine (n-C18:0) [cytosol]

8. 2-Acyl-sn-glycero-3-phosphoethanolamine (n-C18:1) transporter via facilitated diffusion (periplasm) (2AGPE181tipp)
   2-Acyl-sn-glycero-3-phosphoethanolamine (n-C18:1) [periplasm] => 2-Acyl-sn-glycero-3-phosphoethanolamine (n-C18:1) [cytosol]

9. 2-Acyl-sn-glycero-3-phosphoglycerol (n-C12:0) transporter via facilitated diffusion (periplasm) (2AGPG120tipp)
   2-Acyl-sn-glycero-3-phosphoglycerol (n-C12:0) [periplasm] => 2-Acyl-sn-glycero-3-phosphoglycerol (n-C12:0) [cytosol]

10. 2-Acyl-sn-glycero-3-phosphoglycerol (n-C14:0) transporter via facilitated diffusion (periplasm) (2AGPG140tipp)
   2-Acyl-sn-glycero-3-phosphoglycerol (n-C14:0) [periplasm] => 2-Acyl-sn-glycero-3-phosphoglycerol (n-C14:0) [cytosol]

11. 2-Acyl-sn-glycero-3-phosphoglycerol (n-C14:1) transporter via facilitated diffusion (periplasm) (2AGPG141tipp)
   2-Acyl-sn-glycero-3-phosphoglycerol (n-C14:1) [periplasm] => 2-Acyl-sn-glycero-3-phosphoglycerol (n-C14:1) [cytosol]

12. 2-Acyl-sn-glycero-3-phosphoglycerol (n-C16:0) transporter via facilitated diffusion (periplasm) (2AGPG160tipp)
   2-Acyl-sn-glycero-3-phosphoglycerol (n-C16:0) [periplasm] => 2-Acyl-sn-glycero-3-phosphoglycerol (n-C16:0) [cytosol]

13. 2-Acyl-sn-glycero-3-phosphoglycerol (n-C16:1) transporter via facilitated diffusion (periplasm) (2AGPG161tipp)
   2-Acyl-sn-glycero-3-phosphoglycerol (n-C16:1) [periplasm] => 2-Acyl-sn-glycero-3-phosphoglycerol (n-C16:1) [cytosol]

14. 2-Acyl-sn-glycero-3-phosphoglycerol (n-C18:0) transporter via facilitated diffusion (periplasm) (2AGPG180tipp)
   2-Acyl-sn-glycero-3-phosphoglycerol (n-C18:0) [periplasm] => 2-Acyl-sn-glycero-3-phosphoglycerol (n-C18:0) [cytosol]

15. 2-Acyl-sn-glycero-3-phosphoglycerol (n-C18:1) transporter via facilitated diffusion (periplasm) (2AGPG181tipp)
   2-Acyl-sn-glycero-3-phosphoglycerol (n-C18:1) [periplasm] => 2-Acyl-sn-glycero-3-phosphoglycerol (n-C18:1) [cytosol]

16. 4 hydroxyphenylacetate transport in via proton symport periplasm (4HOXPACt2pp)
   H+ [periplasm] + 4-Hydroxyphenylacetate [periplasm] => H+ [cytosol] + 4-Hydroxyphenylacetate [cytosol]
   Genes: WP_053826969.1 or WP_053827229.1

17. Adenine transport via proton symport (reversible) (periplasm) (ADEt2rpp)
   Adenine [periplasm] + H+ [periplasm] <=> Adenine [cytosol] + H+ [cytosol]
   Genes: WP_053827136.1

18. Adenosine transport in via proton symport (periplasm) (ADNt2pp)
   Adenosine [periplasm] + H+ [periplasm] <=> Adenosine [cytosol] + H+ [cytosol]
   Genes: WP_053825885.1

19. Arginine/ornithine antiporter (periplasm) (ARGORNt7pp)
   Ornithine [cytosol] + L-Arginine [periplasm] <=> L-Arginine [cytosol] + Ornithine [periplasm]
   Genes: WP_074010757.1

20. Arsenite transporter via sodium antiport (periplasm) (ASO3t4pp)
   Arsenite [cytosol] + Sodium [periplasm] => Sodium [cytosol] + Arsenite [periplasm]
   Genes: WP_053827019.1

21. L-aspartate transport in via proton symport (periplasm) (ASPt2pp)
   L-Aspartate [periplasm] + H+ [periplasm] => L-Aspartate [cytosol] + H+ [cytosol]
   Genes: WP_045089362.1

22. Butyrate transport via proton symport, reversible (periplasm) (BUTt2rpp)
   Butyrate (n-C4:0) [periplasm] + H+ [periplasm] <=> Butyrate (n-C4:0) [cytosol] + H+ [cytosol]

23. CO2 transporter via diffusion (periplasm) (CO2tpp)
   CO2 [periplasm] <=> CO2 [cytosol]
   Genes: none (spontaneous)

24. L-cysteine export via ABC system (cytoplasm to periplasm) (CYSabc2pp), EC 3.6.3.21
   ATP [cytosol] + L-Cysteine [cytosol] + H2O [cytosol] => ADP [cytosol] + H+ [cytosol] + Phosphate [cytosol] + L-Cysteine [periplasm]
   Genes: WP_053825956.1 and WP_053825957.1

25. Cytidine transport in via proton symport (periplasm) (CYTDt2pp)
   Cytidine [periplasm] + H+ [periplasm] <=> Cytidine [cytosol] + H+ [cytosol]
   Genes: WP_053825885.1

26. Deoxyadenosine transport in via proton symport (periplasm) (DADNt2pp)
   Deoxyadenosine [periplasm] + H+ [periplasm] => Deoxyadenosine [cytosol] + H+ [cytosol]
   Genes: WP_053825885.1

27. D-alanine transport in via proton symport (periplasm) (DALAt2pp)
   D-Alanine [periplasm] + H+ [periplasm] => D-Alanine [cytosol] + H+ [cytosol]

28. D-arabinose transport via proton antiport (periplasm) (DARBt3ipp)
   H+ [periplasm] + D Arabinose [cytosol] => H+ [cytosol] + D Arabinose [periplasm]
   Genes: WP_053827051.1

29. Deoxycytidine transport in via proton symport (periplasm) (DCYTt2pp)
   Deoxycytidine [periplasm] + H+ [periplasm] => Deoxycytidine [cytosol] + H+ [cytosol]
   Genes: WP_053825885.1

30. Deoxyguanosine transport in via proton symport (periplasm) (DGSNt2pp)
   Deoxyguanosine [periplasm] + H+ [periplasm] => Deoxyguanosine [cytosol] + H+ [cytosol]
   Genes: WP_053825885.1

31. Deoxyinosine transport in via proton symport (periplasm) (DINSt2pp)
   Deoxyinosine [periplasm] + H+ [periplasm] => Deoxyinosine [cytosol] + H+ [cytosol]
   Genes: WP_053825885.1

32. Deoxyuridine transport in via proton symport (periplasm) (DURIt2pp)
   Deoxyuridine [periplasm] + H+ [periplasm] => Deoxyuridine [cytosol] + H+ [cytosol]
   Genes: WP_053825885.1

33. Iron (II) transport via ABC system (GTP) (periplasm) (FE2Gabcpp)
   GTP [cytosol] + H2O [cytosol] + Fe2+ [periplasm] => Fe2+ [cytosol] + GDP [cytosol] + H+ [cytosol] + Phosphate [cytosol]
   Genes: WP_053827050.1

34. Iron (III) transport via ABC system (GTP) (periplasm) (FE3Gabcpp)
   GTP [cytosol] + H2O [cytosol] + Fe3+ [periplasm] => Fe3+ [cytosol] + GDP [cytosol] + H+ [cytosol] + Phosphate [cytosol]
   Genes: WP_053827050.1

35. D-fructose transport via PEP:Pyr PTS (periplasm) (FRUptspp)
   Phosphoenolpyruvate [cytosol] + D-Fructose [periplasm] => D-Fructose 1-phosphate [cytosol] + Pyruvate [cytosol]

36. L-fucose transport via proton symport (periplasm) (FUCtpp)
   L-Fucose [periplasm] + H+ [periplasm] <=> L-Fucose [cytosol] + H+ [cytosol]
   Genes: WP_053827063.1

37. D-galacturonate transport via proton symport, reversible (periplasm) (GALURt2rpp)
   D-Galacturonate [periplasm] + H+ [periplasm] <=> D-Galacturonate [cytosol] + H+ [cytosol]
   Genes: WP_082331591.1

38. D-gluconate transport via proton symport, reversible (periplasm) (GLCNt2rpp)
   D-Gluconate [periplasm] + H+ [periplasm] <=> D-Gluconate [cytosol] + H+ [cytosol]
   Genes: WP_053826926.1

39. D-glucuronate transport via proton symport, reversible (periplasm) (GLCURt2rpp)
   D-Glucuronate [periplasm] + H+ [periplasm] <=> D-Glucuronate [cytosol] + H+ [cytosol]
   Genes: WP_082331591.1

40. L-glutamate transport via proton symport, reversible (periplasm) (GLUt2rpp)
   L-Glutamate [periplasm] + H+ [periplasm] <=> L-Glutamate [cytosol] + H+ [cytosol]
   Genes: WP_045089362.1

41. Glycerol transport via channel (periplasm) (GLYCtpp)
   Glycerol [cytosol] <=> Glycerol [periplasm]
   Genes: none (spontaneous)

42. Guanosine transport in via proton symport (periplasm) (GSNt2pp)
   Guanosine [periplasm] + H+ [periplasm] => Guanosine [cytosol] + H+ [cytosol]
   Genes: WP_053825885.1

43. H2O transport via diffusion (periplasm) (H2Otpp)
   H2O [periplasm] <=> H2O [cytosol]
   Genes: WP_053827265.1 (can also be spontaneous)

44. Hydrogen transport diffusion (periplasm) (H2tpp)
   H2 [periplasm] <=> H2 [cytosol]
   Genes: none (spontaneous)

45. Hexanoate transport via proton symport, reversible (periplasm) (HEXt2rpp)
   H+ [periplasm] + Hexanoate (n-C6:0) [periplasm] <=> H+ [cytosol] + Hexanoate (n-C6:0) [cytosol]

46. Indole transport via proton symport, irreversible (periplasm) (INDOLEt2pp)
   H+ [cytosol] + Indole [cytosol] => H+ [periplasm] + Indole [periplasm]
   Genes: WP_053827237.1 or WP_082057431.1 or (WP_053826670.1 and WP_053827237.1) or (WP_052673269.1 and WP_053826013.1 and WP_053827237.1) or (WP_052673269.1 and WP_053826670.1 and WP_053827237.1)

47. Inosine transport in via proton symport (periplasm) (INSt2pp)
   H+ [periplasm] + Inosine [periplasm] <=> H+ [cytosol] + Inosine [cytosol]
   Genes: WP_053825885.1

48. KDO(2)-lipid IV A transport via ABC system (periplasm) (K2L4Aabcpp)
   ATP [cytosol] + H2O [cytosol] + KDO(2)-lipid IV(A) [cytosol] => ADP [cytosol] + H+ [cytosol] + Phosphate [cytosol] + KDO(2)-lipid IV(A) [periplasm]
   Genes: WP_053826189.1 or WP_053827212.1

49. L-Lyxose transport via proton symport (periplasm) (LYXt2pp)
   H+ [periplasm] + L-Lyxose [periplasm] => H+ [cytosol] + L-Lyxose [cytosol]
   Genes: WP_045090024.1

50. Melibiose transport in via symport (periplasm) (MELIBt2pp)
   H+ [periplasm] + Melibiose [periplasm] => H+ [cytosol] + Melibiose [cytosol]

51. Methanol reversible transport via diffusion (periplasm) (MEOHtrpp)
   Methanol [periplasm] <=> Methanol [cytosol]
   Genes: none (spontaneous)

52. Nitrate transport in via proton symport (periplasm) (NO3t2pp)
   H+ [periplasm] + Nitrate [periplasm] => H+ [cytosol] + Nitrate [cytosol]

53. Phosphatidate transport via ABC system (n-C14:1, periplasm) (PA141abcpp)
   ATP [cytosol] + H2O [cytosol] + 1,2-ditetradec-7-enoyl-sn-glycerol 3-phosphate [cytosol] => ADP [cytosol] + H+ [cytosol] + Phosphate [cytosol] + 1,2-ditetradec-7-enoyl-sn-glycerol 3-phosphate [periplasm]
   Genes: WP_053826189.1 or WP_053827212.1

54. Phosphatidate transport via ABC system (n-C16:0, periplasm) (PA160abcpp)
   ATP [cytosol] + H2O [cytosol] + 1,2-dihexadecanoyl-sn-glycerol 3-phosphate [cytosol] => ADP [cytosol] + H+ [cytosol] + Phosphate [cytosol] + 1,2-dihexadecanoyl-sn-glycerol 3-phosphate [periplasm]
   Genes: WP_053826189.1 or WP_053827212.1

55. Phenylacetic acid transport via sodium symport MSF (PACt3)
   Sodium [periplasm] + Phenylacetic acid [periplasm] <=> Sodium [cytosol] + Phenylacetic acid [cytosol]

56. Phosphatidylethanolamine transport via ABC system (n-C12:0, periplasm) (PE120abcpp)
   ATP [cytosol] + H2O [cytosol] + Phosphatidylethanolamine (didodecanoyl, n-C12:0) [cytosol] => ADP [cytosol] + H+ [cytosol] + Phosphate [cytosol] + Phosphatidylethanolamine (didodecanoyl, n-C12:0) [periplasm]
   Genes: WP_045090844.1 or WP_053826189.1 or WP_053827212.1

57. Phosphatidylethanolamine transport via ABC system (n-C14:0, periplasm) (PE140abcpp)
   ATP [cytosol] + H2O [cytosol] + Phosphatidylethanolamine (ditetradecanoyl, n-C14:0) [cytosol] => ADP [cytosol] + H+ [cytosol] + Phosphate [cytosol] + Phosphatidylethanolamine (ditetradecanoyl, n-C14:0) [periplasm]
   Genes: WP_053826189.1 or WP_053827212.1

58. Phosphatidylethanolamine transport via ABC system (n-C14:1, periplasm) (PE141abcpp)
   ATP [cytosol] + H2O [cytosol] + Phosphatidylethanolamine (ditetradec-7-enoyl, n-C14:1) [cytosol] => ADP [cytosol] + H+ [cytosol] + Phosphate [cytosol] + Phosphatidylethanolamine (ditetradec-7-enoyl, n-C14:1) [periplasm]
   Genes: WP_053826189.1 or WP_053827212.1

59. Phosphatidylethanolamine transport via ABC system (n-C16:0, periplasm) (PE160abcpp)
   ATP [cytosol] + H2O [cytosol] + Phosphatidylethanolamine (dihexadecanoyl, n-C16:0) [cytosol] => ADP [cytosol] + H+ [cytosol] + Phosphate [cytosol] + Phosphatidylethanolamine (dihexadecanoyl, n-C16:0) [periplasm]
   Genes: WP_045090844.1 or WP_053826189.1 or WP_053827212.1

60. Phosphatidylethanolamine transport via ABC system (n-C16:1, periplasm) (PE161abcpp)
   ATP [cytosol] + H2O [cytosol] + Phosphatidylethanolamine (dihexadec-9enoyl, n-C16:1) [cytosol] => ADP [cytosol] + H+ [cytosol] + Phosphate [cytosol] + Phosphatidylethanolamine (dihexadec-9enoyl, n-C16:1) [periplasm]
   Genes: WP_045090844.1 or WP_053826189.1 or WP_053827212.1

61. Phosphatidylethanolamine transport via ABC system (n-C18:0, periplasm) (PE180abcpp)
   ATP [cytosol] + H2O [cytosol] + Phosphatidylethanolamine (dioctadecanoyl, n-C18:0) [cytosol] => ADP [cytosol] + H+ [cytosol] + Phosphate [cytosol] + Phosphatidylethanolamine (dioctadecanoyl, n-C18:0) [periplasm]
   Genes: WP_045090844.1 or WP_053826189.1 or WP_053827212.1

62. Phosphatidylethanolamine transport via ABC system (n-C18:1, periplasm) (PE181abcpp)
   ATP [cytosol] + H2O [cytosol] + Phosphatidylethanolamine (dioctadec-11-enoyl, n-C18:1) [cytosol] => ADP [cytosol] + H+ [cytosol] + Phosphate [cytosol] + Phosphatidylethanolamine (dioctadec-11-enoyl, n-C18:1) [periplasm]
   Genes: WP_045090844.1 or WP_053826189.1 or WP_053827212.1

63. Phosphatidylglycerol transport via ABC system (n-C12:0, periplasm) (PG120abcpp)
   ATP [cytosol] + H2O [cytosol] + Phosphatidylglycerol (didodecanoyl, n-C12:0) [cytosol] => ADP [cytosol] + H+ [cytosol] + Phosphate [cytosol] + Phosphatidylglycerol (didodecanoyl, n-C12:0) [periplasm]
   Genes: WP_053826189.1 or WP_053827212.1

64. Phosphatidylglycerol transport via ABC system (n-C14:0, periplasm) (PG140abcpp)
   ATP [cytosol] + H2O [cytosol] + Phosphatidylglycerol (ditetradecanoyl, n-C14:0) [cytosol] => ADP [cytosol] + H+ [cytosol] + Phosphate [cytosol] + Phosphatidylglycerol (ditetradecanoyl, n-C14:0) [periplasm]
   Genes: WP_053826189.1 or WP_053827212.1

65. Phosphatidylglycerol transport via ABC system (n-C14:1, periplasm) (PG141abcpp)
   ATP [cytosol] + H2O [cytosol] + Phosphatidylglycerol (ditetradec-7-enoyl, n-C14:1) [cytosol] => ADP [cytosol] + H+ [cytosol] + Phosphate [cytosol] + Phosphatidylglycerol (ditetradec-7-enoyl, n-C14:1) [periplasm]
   Genes: WP_053826189.1 or WP_053827212.1

66. Phosphatidylglycerol transport via ABC system (n-C16:0, periplasm) (PG160abcpp)
   ATP [cytosol] + H2O [cytosol] + Phosphatidylglycerol (dihexadecanoyl, n-C16:0) [cytosol] => ADP [cytosol] + H+ [cytosol] + Phosphate [cytosol] + Phosphatidylglycerol (dihexadecanoyl, n-C16:0) [periplasm]
   Genes: WP_053826189.1 or WP_053827212.1

67. Phosphatidylglycerol transport via ABC system (n-C16:1, periplasm) (PG161abcpp)
   ATP [cytosol] + H2O [cytosol] + Phosphatidylglycerol (dihexadec-9-enoyl, n-C16:1) [cytosol] => ADP [cytosol] + H+ [cytosol] + Phosphate [cytosol] + Phosphatidylglycerol (dihexadec-9-enoyl, n-C16:1) [periplasm]
   Genes: WP_053826189.1 or WP_053827212.1

68. Phosphatidylglycerol transport via ABC system (n-C18:0, periplasm) (PG180abcpp)
   ATP [cytosol] + H2O [cytosol] + Phosphatidylglycerol (dioctadecanoyl, n-C18:0) [cytosol] => ADP [cytosol] + H+ [cytosol] + Phosphate [cytosol] + Phosphatidylglycerol (dioctadecanoyl, n-C18:0) [periplasm]
   Genes: WP_053826189.1 or WP_053827212.1

69. Phosphatidylglycerol transport via ABC system (n-C18:1, periplasm) (PG181abcpp)
   ATP [cytosol] + H2O [cytosol] + Phosphatidylglycerol (dioctadec-11-enoyl, n-C18:1) [cytosol] => ADP [cytosol] + H+ [cytosol] + Phosphate [cytosol] + Phosphatidylglycerol (dioctadec-11-enoyl, n-C18:1) [periplasm]
   Genes: WP_053826189.1 or WP_053827212.1

70. Phosphatidylglycerophosphate transport via ABC system (n-C18:0, periplasm) (PGP180abcpp)
   ATP [cytosol] + H2O [cytosol] + Phosphatidylglycerophosphate (dioctadecanoyl, n-C18:0) [cytosol] => ADP [cytosol] + H+ [cytosol] + Phosphate [cytosol] + Phosphatidylglycerophosphate (dioctadecanoyl, n-C18:0) [periplasm]
   Genes: WP_045090844.1 or WP_053826189.1 or WP_053827212.1

71. Phosphatidylglycerophosphate transport via ABC system (n-C18:1, periplasm) (PGP181abcpp)
   ATP [cytosol] + H2O [cytosol] + Phosphatidylglycerophosphate (dioctadec-11-enoyl, n-C18:1) [cytosol] => ADP [cytosol] + H+ [cytosol] + Phosphate [cytosol] + Phosphatidylglycerophosphate (dioctadec-11-enoyl, n-C18:1) [periplasm]
   Genes: WP_045090844.1 or WP_053826189.1 or WP_053827212.1

72. Inorganic diphosphatase (one proton translocation) (periplasm) (PPA_1pp), EC 3.6.1.1
   H2O [cytosol] + Diphosphate [cytosol] => 2 Phosphate [cytosol] + H+ [periplasm]
   Genes: WP_053825950.1

73. Na+/Propionate symporter (periplasm) (PPAt4pp)
   Sodium [periplasm] + Propionate (n-C3:0) [periplasm] => Sodium [cytosol] + Propionate (n-C3:0) [cytosol]

74. L-Prolinylglycine (Pro-Gly) transport via ABC system (periplasm) (PROGLYabcpp)
   ATP [cytosol] + H2O [cytosol] + L-Prolinylglycine [periplasm] => ADP [cytosol] + H+ [cytosol] + Phosphate [cytosol] + L-Prolinylglycine [cytosol]

75. D-ribose transport via ABC system (periplasm) (RIBabcpp), EC 3.6.3.17
   ATP [cytosol] + H2O [cytosol] + D-Ribose [periplasm] => ADP [cytosol] + H+ [cytosol] + Phosphate [cytosol] + D-Ribose [cytosol]
   Genes: WP_045088947.1

76. L-rhamnose transport via proton symport (periplasm) (RMNtpp)
   H+ [periplasm] + L-Rhamnose [periplasm] => H+ [cytosol] + L-Rhamnose [cytosol]
   Genes: WP_045090024.1

77. Salmochelin S4 transport via ABC system periplasm (SALCHS4abcpp)
   ATP [cytosol] + H2O [cytosol] + Salmochelin-S4 [cytosol] => ADP [cytosol] + H+ [cytosol] + Phosphate [cytosol] + Salmochelin-S4 [periplasm]
   Genes: WP_053826189.1

78. D Tartrate facilitated transport periplasm (TARTRDtpp)
   D-tartrate [periplasm] <=> D-tartrate [cytosol]

79. Thymidine transport in via proton symport (periplasm) (THMDt2pp)
   H+ [periplasm] + Thymidine [periplasm] <=> H+ [cytosol] + Thymidine [cytosol]
   Genes: WP_053825885.1

80. Uridine transport in via proton symport (periplasm) (URIt2pp)
   H+ [periplasm] + Uridine [periplasm] <=> H+ [cytosol] + Uridine [cytosol]
   Genes: WP_053825885.1

81. Xanthosine transport via proton symport (periplasm) (XTSNt2rpp)
   H+ [periplasm] + Xanthosine [periplasm] <=> H+ [cytosol] + Xanthosine [cytosol]
   Genes: WP_053825885.1

82. Arsenate reversible transport via symport (periplasm) (ASO4rt2rpp)
   H+ [periplasm] + Arsenate [periplasm] <=> Arsenate [cytosol] + H+ [cytosol]

83. Arsenate transporter via sodium antiport (periplasm) (ASO4t4pp)
   Arsenate [cytosol] + Sodium [periplasm] => Sodium [cytosol] + Arsenate [periplasm]
   Genes: WP_053827019.1

84. Chromate transport via ABC system (periplasm) (CRO4abcpp)
   ATP [cytosol] + H2O [cytosol] + Chromate [periplasm] => ADP [cytosol] + H+ [cytosol] + Phosphate [cytosol] + Chromate [cytosol]

85. Chromate transport out via proton antiport (cytoplasm to periplasm) (CRO4t3pp)
   H+ [periplasm] + Chromate [cytosol] => H+ [cytosol] + Chromate [periplasm]
   Genes: WP_045089372.1

86. Glutathione export via ABC system (cytoplasm to periplasm) (GTHRDabc2pp)
   ATP [cytosol] + Reduced glutathione [cytosol] + H2O [cytosol] => ADP [cytosol] + H+ [cytosol] + Phosphate [cytosol] + Reduced glutathione [periplasm]
   Genes: WP_053825956.1 and WP_053825957.1

87. Reduced glutathione via ABC system (periplasm) (GTHRDabcpp)
   ATP [cytosol] + H2O [cytosol] + Reduced glutathione [periplasm] => ADP [cytosol] + Reduced glutathione [cytosol] + H+ [cytosol] + Phosphate [cytosol]

Genes: WP_053826969.1, WP_053827229.1, WP_053827136.1, WP_053825885.1, WP_074010757.1, WP_053827019.1, WP_045089362.1, WP_045089372.1, WP_053825956.1, WP_053825957.1, WP_053827051.1, WP_053827050.1, WP_053827063.1, WP_082331591.1, WP_053826926.1, WP_053827265.1, WP_053827237.1, WP_082057431.1, WP_053826670.1, WP_052673269.1, WP_053826013.1, WP_053826189.1, WP_053827212.1, WP_045090024.1, WP_045090844.1, WP_053825950.1, WP_045088947.1